AGORA2 Bacteroides ovatus SD CC 2a: Phenylalanine metabolism
Organism: Bacteroides ovatus SD CC 2a
13 reactions and 16 genes.

1. 3-deoxy-D-arabino-heptulosonate 7-phosphate synthetase (DDPA), EC 4.1.2.15
   D-Erythrose 4-phosphate + H2O + Phosphoenolpyruvate -> 2-Dehydro-3-deoxy-D-arabino-heptonate 7-phosphate + phosphate  (cytosol)
   Genes: 702444.3.peg.3114

2. 3-dehydroquinate synthase (DHQS), EC 4.2.3.4
   2-Dehydro-3-deoxy-D-arabino-heptonate 7-phosphate -> 3-Dehydroquinate + phosphate  (cytosol)
   Genes: 702444.3.peg.2254

3. 3-dehydroquinate dehydratase, irreversible (DHQTi), EC 4.2.1.10
   3-Dehydroquinate -> 3-Dehydroshikimate + H2O  (cytosol)
   Genes: 702444.3.peg.4661

4. shikimate dehydrogenase (SHK3Dr), EC 1.1.1.25
   3-Dehydroshikimate + H+ + NADPH <-> NADP+ + Shikimate  (cytosol)
   Genes: 702444.3.peg.3296

5. shikimate kinase (SHKK), EC 2.7.1.71
   ATP + Shikimate -> ADP + H+ + Shikimate 5-phosphate  (cytosol)
   Genes: 702444.3.2096_1.peg

6. 3-phosphoshikimate 1-carboxyvinyltransferase (PSCVT), EC 2.5.1.19
   Phosphoenolpyruvate + Shikimate 5-phosphate <-> 5-O-(1-Carboxyvinyl)-3-phosphoshikimate + phosphate  (cytosol)
   Genes: 702444.3.3939_6.peg

7. chorismate synthase (CHORS), EC 4.2.3.5
   5-O-(1-Carboxyvinyl)-3-phosphoshikimate -> chorismate + phosphate  (cytosol)
   Genes: 702444.3.1108_9.peg

8. chorismate mutase (CHORM), EC 5.4.99.5
   chorismate -> Prephenate  (cytosol)
   Genes: 702444.3.3114.peg

9. L-arogenate:2-oxoglutarate aminotransferase (LARGNAT), EC 2.6.1.57
   L-Arogenate + Oxaloacetate <-> L-aspartate + Prephenate  (cytosol)
   Genes: 702444.3.2225_21.peg or 702444.3.2241_21.peg or 702444.3.2870_21.peg or 702444.3.3115_16_21.peg or 702444.3.3115_16_21.peg or 702444.3.3171_20.peg or 702444.3.3609_20.peg or 702444.3.476_21.peg

10. prephenate dehydratase (PPNDH), EC 4.2.1.51
   H+ + Prephenate -> CO2 + H2O + keto-phenylpyruvate  (cytosol)
   Genes: 702444.3.3116_13.peg

11. indolepyruvate ferredoxin oxidoreductase (phenylpyvurate) (IOR2), EC 1.2.7.8
   CoA + Oxidized ferredoxin + H+ + keto-phenylpyruvate <-> CO2 + Reduced ferredoxin + phenylacetyl-CoA(4-)  (cytosol)

12. phenylacetate-CoA ligase (PACCOALr), EC 6.2.1.30
   ATP + CoA + phenylacetate <-> AMP + phenylacetyl-CoA(4-) + Diphosphate  (cytosol)

13. Phenylalanine Transaminase (PHETA1), EC 2.6.1.1, 2.6.1.42, 2.6.1.5, 2.6.1.57, 2.6.1.58, 2.6.1.9
   2-Oxoglutarate + L-phenylalanine <-> L-glutamate + keto-phenylpyruvate  (cytosol)
   Genes: 702444.3.2225_21.peg or 702444.3.2241_21.peg or 702444.3.2870_21.peg or 702444.3.3115_16_21.peg or 702444.3.3115_16_21.peg or 702444.3.3171_20.peg or 702444.3.3609_20.peg or 702444.3.476_21.peg